rBioNetDB (TheMEMOLab/SalmonMicrobialGenomeAtlas_SMGA): Clavulanic acid biosynthesis
Organism: an organism or community that the file does not name
3 reactions.
The model file names no subsystems; reactions are grouped by the subsystem or pathway that their identifiers have in BiGG, VMH, KEGG or MetaCyc, so a group may be only a fragment of its pathway.

reaction | equation | compartment | EC | gene rule | PMID
DOAPCOR | O2 + 2-Oxoglutarate + doamdpcmnt <=> CO2 + Succinate + amdpcmnt | cytosol | - | - | -
DHCOGOR | O2 + 2-Oxoglutarate + dhcmnt <=> H2O + CO2 + Succinate + cmnt | cytosol | - | - | -
PCMTOGOR | O2 + 2-Oxoglutarate + pcmnt <=> H2O + CO2 + Succinate + dhcmnt | cytosol | - | - | -